571.376 (emmamglass/ProbioticsAndWomensHealth): Tryptophan metabolism
Organism: Klebsiella oxytoca
15 reactions and 19 genes.
The model file names no subsystems; reactions are grouped by the subsystem or pathway that their identifiers have in BiGG, VMH, KEGG or MetaCyc, so a group may be only a fragment of its pathway.
The model names genes by KEGG entries, such as mvq:MYVA_1393. These are probably homologs, not this organism's own genes.

1. Indole Acetamide Hydrolase, EC 3.5.1.4
   Indole-3-acetamide + H2O -> Indoleacetate + NH3  (cytosol)
   Genes: mvq:MYVA_1393 or cad:Curi_c17470 or lxl:KDY119_03100 or kom:HR38_08570 or lagg:B0E33_10030 or kok:KONIH1_07665

2. 3-Indoleacetonitrile aminohydrolase, EC 3.5.5.1
   3-Indoleacetonitrile + 2 H2O <-> NH3 + Indoleacetate  (cytosol)
   Genes: swi:Swit_2469

3. Hydorogen-peroxide:hydrogen-peroxide oxidoreductase, EC 1.11.1.21, 1.11.1.6
   2 3-Hydroxyanthranilate + 4 O2 -> 2 O2- + Cinnavalininate + 2 H2O2 + 2 H+  (cytosol)
   Genes: klw:DA718_08625 or kom:HR38_16515 or koe:A225_2912

4. 2-Oxoadipate Dehydrogenase Complex, EC 1.2.4.2, 1.8.1.4, 2.3.1.61
   NAD + CoA + 2-Oxoadipate <-> NADH + CO2 + Glutaryl-CoA  (cytosol)
   Genes: kox:KOX_14590

5. 3-Hydroxykynurenamine:Oxygen Oxidoreductase(Deaminating)(Flavin-Containing), EC 1.4.3.4
   3-Hydroxykynurenamine + O2 -> Quinoline-4,8-diol + NH3 + H2O2  (cytosol)
   Genes: gak:X907_2014

6. L-Tryptophan Indole-Lyase (Deaminating; Pyruvate-Forming), EC 4.1.99.1
   L-Tryptophan + H2O <-> indol + NH3 + Pyruvate  (cytosol)
   Genes: kox:KOX_09730

7. 2-Aminomuconate Aminohydrolase, EC 3.5.99.5
   o-Aminomuconate + H2O -> 4-Oxalocrotonate + NH3  (cytosol)
   Genes: sufl:FIL70_14010 or ctm:Cabther_A0369

8. Indolepyruvate Decarboxylase, EC 4.1.1.43, 4.1.1.74
   Indolepyruvate + H+ <-> CO2 + Indoleacetaldehyde  (cytosol)
   Genes: koc:AB185_15375

9. Aromatic-L-amino-acid decarboxylase, EC 4.1.1.105, 4.1.1.28
   L-Tryptophan + H+ -> CO2 + Tryptamine  (cytosol)
   Genes: mag:amb2852

10. Tryptamine:Oxygen Oxidoreductase(Deaminating), EC 1.4.3.22, 1.4.3.4, 1.4.3.6
   Tryptamine + H2O + O2 -> Indoleacetaldehyde + NH3 + H2O2  (cytosol)
   Genes: gak:X907_2014

11. 5-Hydroxykynurenamine decarboxy-lyase, EC 4.1.1.28
   5-Hydroxykynurenine + H+ -> CO2 + 5-Hydroxykynurenamine  (cytosol)
   Genes: mag:amb2852

12. 5-Hydroxykynurenamine:Oxygen Oxidoreductase(Deaminating)(Flavin-Containing), EC 1.4.3.4
   5-Hydroxykynurenamine + O2 -> Quinoline-4,6-diol + NH3 + H2O2  (cytosol)
   Genes: gak:X907_2014

13. 5-Hydroxy-L-tryptophan decarboxy-lyase, EC 4.1.1.28
   5-Hydroxy-L-tryptophan + H+ -> Serotonin + CO2  (cytosol)
   Genes: mag:amb2852

14. Acetyl-CoA:aralkylamine N-acetyltransferase, EC 2.3.1.87
   Serotonin + Acetyl-CoA -> N-Acetylserotonin + CoA + H+  (cytosol)
   Genes: daf:Desaf_0496 or ror:RORB6_06255

15. Serotonin Oxidase, EC 1.4.3.4
   H2O + O2 + Serotonin -> 5-Hydroxyindoleacetaldehyde + NH3 + H2O2  (cytosol)
   Genes: gak:X907_2014

Genes: mvq:MYVA_1393, cad:Curi_c17470, lxl:KDY119_03100, kom:HR38_08570, lagg:B0E33_10030, kok:KONIH1_07665, klw:DA718_08625, kom:HR38_16515, koe:A225_2912, kox:KOX_14590, daf:Desaf_0496, ror:RORB6_06255, gak:X907_2014, kox:KOX_09730, swi:Swit_2469, sufl:FIL70_14010, ctm:Cabther_A0369, koc:AB185_15375, mag:amb2852